Cardiolipin Biosynthesis CL(18:1(9Z)/22:5(7Z,10Z,13Z,16Z,19Z)/18:4(6Z,9Z,12Z,15Z)/20:5(5Z,8Z,11Z,14Z,17Z)) (SMP0216162, PW217855)

Organism: Homo sapiens
Category: Metabolite Pathway / Metabolic

Reactions among these elements
1. Dihydroxyacetone phosphate + NADH => Glycerol 3-phosphate + NAD; catalyst: Glycerol-3-phosphate dehydrogenase [NAD(+)], cytoplasmic (GPD1)
2. Oleoyl-CoA + Glycerol 3-phosphate => Coenzyme A + LysoPA(18:1(9Z)/0:0); catalyst: Glycerol-3-phosphate acyltransferase (GPAM), glycerol-3-phosphate acyltransferase
3. LysoPA(18:1(9Z)/0:0) + Clupanodonoyl-CoA => PA(18:1(9Z)/22:5(7Z,10Z,13Z,16Z,19Z)) + Coenzyme A; catalyst: 1-Acyl-sn-glycerol-3-phosphate acyltransferase epsilon (AGPAT5)
4. Cytidine triphosphate + PA(18:1(9Z)/22:5(7Z,10Z,13Z,16Z,19Z)) => Pyrophosphate + CDP-DG(18:1(9Z)/22:5(7Z,10Z,13Z,16Z,19Z)); catalyst: Phosphatidate cytidylyltransferase 2 (CDS2)
5. CDP-DG(18:1(9Z)/22:5(7Z,10Z,13Z,16Z,19Z)) + Glycerol 3-phosphate => PGP(18:1(9Z)/22:5(7Z,10Z,13Z,16Z,19Z)) + Cytidine monophosphate; catalyst: CDP-diacylglycerol--glycerol-3-phosphate 3-phosphatidyltransferase, mitochondrial (PGS1)

Proteins
Glycerol-3-phosphate dehydrogenase [NAD(+)], cytoplasmic (GPD1, P21695); 1-Acyl-sn-glycerol-3-phosphate acyltransferase epsilon (AGPAT5, Q9NUQ2); Phosphatidate cytidylyltransferase 2 (CDS2, O95674); CDP-diacylglycerol--glycerol-3-phosphate 3-phosphatidyltransferase, mitochondrial (PGS1, Q32NB8); Phosphatidylglycerophosphatase and protein-tyrosine phosphatase 1 (PTPMT1, Q8WUK0); Cardiolipin synthase (CRLS1, Q9UJA2); Glycerol-3-phosphate acyltransferase

Genes in the diagram
GPAM

Metabolites
CDP-DG(18:1(9Z)/22:5(7Z,10Z,13Z,16Z,19Z)); Clupanodonoyl-CoA; Coenzyme A; Cytidine monophosphate; Cytidine triphosphate; Dihydroxyacetone phosphate; Glycerol 3-phosphate; Hydrogen Ion; LysoPA(18:1(9Z)/0:0); NAD; NADH; Oleoyl-CoA; PA(18:1(9Z)/22:5(7Z,10Z,13Z,16Z,19Z)); PG(16:0/16:0); PGP(18:1(9Z)/22:5(7Z,10Z,13Z,16Z,19Z)); Phosphate; Pyrophosphate; Water

Description
Cardiolipin (CL) is an important component of the inner mitochondrial membrane where it constitutes about 20% of the total lipid composition. It is essential for the optimal function of numerous enzymes that are involved in mitochondrial energy metabolism (Wikipedia). Cardiolipin biosynthesis occurs mainly in the mitochondria, but there also exists an alternative synthesis route for CDP-diacylglycerol that takes place in the endoplasmic reticulum. This second route may supplement this pathway. All membrane-localized enzymes are coloured dark green in the image. First, dihydroxyacetone phosphate (or glycerone phosphate) from glycolysis is used by the cytosolic enzyme glycerol-3-phosphate dehydrogenase [NAD(+)] to synthesize sn-glycerol 3-phosphate. Second, the mitochondrial outer membrane enzyme glycerol-3-phosphate acyltransferase esterifies an acyl-group to the sn-1 position of sn-glycerol 3-phosphate to form 1-acyl-sn-glycerol 3-phosphate (lysophosphatidic acid or LPA). Third, the enzyme 1-acyl-sn-glycerol-3-phosphate acyltransferase converts LPA into phosphatidic acid (PA or 1,2-diacyl-sn-glycerol 3-phosphate) by esterifying an acyl-group to the sn-2 position of the glycerol backbone. PA is then transferred to the inner mitochondrial membrane to continue cardiolipin synthesis. Fourth, magnesium-dependent phosphatidate cytidylyltransferase catalyzes the conversion of PA into CDP-diacylglycerol. Fifth, CDP-diacylglycerol--glycerol-3-phosphate 3-phosphatidyltransferase synthesizes phosphatidylglycerophosphate (PGP). Sixth, phosphatidylglycerophosphatase and protein-tyrosine phosphatase dephosphorylates PGP to form phosphatidylglycerol (PG). Last, cardiolipin synthase catalyzes the synthesis of cardiolipin by transferring a phosphatidyl group from a second CDP-diacylglycerol to PG. It requires a divalent metal cation cofactor.

References
PMID 16678169, PMID 21173190, PMID 22409430, PMID 18238778, PMID 16460752, PMID 24549054, PMID 7772607, PMID 14702039, PMID 17974005